SRR9205864.asm1 (Gibbons-Lab/2021_microbiome_course_data): Oxidative Phosphorylation
Organism: an organism or community that the file does not name
26 reactions and 37 genes.
The model file names no subsystems; reactions are grouped by the subsystem or pathway that their identifiers have in BiGG, VMH, KEGG or MetaCyc, so a group may be only a fragment of its pathway.

1. ATP synthase (four protons for one ATP) (periplasm), EC 3.6.3.14
   ADP [cytosol] + 4 H+ [periplasm] + Phosphate [cytosol] <-> ATP [cytosol] + H2O [cytosol] + 3 H+ [cytosol]
   Genes: k141_2756_38 or (k141_2756_37 and k141_2756_38 and k141_2756_45) or (k141_2756_37 and k141_2756_38 and k141_2756_42 and k141_2756_45)

2. Calcium transport via ABC system, EC 3.6.3.8
   ATP [cytosol] + Calcium [extracellular space] + H2O [cytosol] -> ADP [cytosol] + Calcium [cytosol] + H+ [cytosol] + Phosphate [cytosol]
   Genes: k141_2105_21

3. CYO1b
   2 Ferrocytochrome c C42H53FeN8O6S2 + 0.5 O2 -> 2 Ferricytochrome c C42H52FeN8O6S2 + H2O  (cytosol)

4. Cytochrome oxidase bd (ubiquinol-8: 2 protons)
   2 H+ [cytosol] + 0.5 O2 [cytosol] + Ubiquinol-8 [cytosol] -> H2O [cytosol] + 2 H+ [extracellular space] + Ubiquinone-8 [cytosol]
   Genes: k141_2757_424 or k141_3467_331

5. Cytochrome oxidase bd (ubiquinol-8: 2 protons) (periplasm)
   2 H+ [cytosol] + 0.5 O2 [cytosol] + Ubiquinol-8 [cytosol] -> H2O [cytosol] + 2 H+ [periplasm] + Ubiquinone-8 [cytosol]
   Genes: k141_2757_424

6. Hydrogenase (ubiquinone-8: 2 protons) (periplasm)
   Hydrogen [cytosol] + 2 H+ [cytosol] + Ubiquinone-8 [cytosol] -> 2 H+ [periplasm] + Ubiquinol-8 [cytosol]
   Genes: k141_335_19

7. L-Lactate dehydrogenase (ubiquinone), EC 1.1.2.3
   L-Lactate + Ubiquinone-8 -> Pyruvate + Ubiquinol-8  (cytosol)
   Genes: k141_2757_436

8. NADH dehydrogenase (ubiquinone-8 & 3 protons) (periplasm), EC 1.6.5.3
   4 H+ [cytosol] + NADH [cytosol] + Ubiquinone-8 [cytosol] -> 3 H+ [periplasm] + NAD+ [cytosol] + Ubiquinol-8 [cytosol]
   Genes: (k141_1304_2 and k141_335_19 and k141_335_20 and k141_335_21 and k141_335_24 and k141_335_25 and k141_335_27 and k141_934_2) or (k141_1304_2 and k141_1304_3 and k141_335_19 and k141_335_20 and k141_335_21 and k141_335_22 and k141_335_25 and k141_335_27 and k141_934_2) or (k141_1304_2 and k141_335_19 and k141_335_20 and k141_335_21 and k141_335_22 and k141_335_24 and k141_335_25 and k141_335_27 and k141_934_2) or (k141_335_19 and k141_335_20 and k141_335_21 and k141_335_22 and k141_335_23 and k141_335_24 and k141_335_25 and k141_335_27 and k141_934_2)

9. NADH dehydrogenase (demethylmenaquinone-8 & 3 protons) (periplasm), EC 1.6.5.3
   2-Demethylmenaquinone 8 [cytosol] + 4 H+ [cytosol] + NADH [cytosol] -> 2-Demethylmenaquinol 8 [cytosol] + 3 H+ [periplasm] + NAD+ [cytosol]
   Genes: (k141_1304_2 and k141_335_19 and k141_335_20 and k141_335_21 and k141_335_24 and k141_335_25 and k141_335_27 and k141_934_2) or (k141_1304_2 and k141_335_19 and k141_335_20 and k141_335_21 and k141_335_22 and k141_335_24 and k141_335_25 and k141_335_27 and k141_934_2) or (k141_335_19 and k141_335_20 and k141_335_21 and k141_335_22 and k141_335_23 and k141_335_24 and k141_335_25 and k141_335_27 and k141_934_2)

10. NADH dehydrogenase (ubiquinone-8 )
   H+ + NADH + Ubiquinone-8 -> NAD+ + Ubiquinol-8  (cytosol)
   Genes: k141_2756_10 or k141_335_27 or k141_578_37 or (k141_335_19 and k141_335_20 and k141_335_21 and k141_335_22 and k141_335_23 and k141_335_24 and k141_335_25 and k141_335_27) or (k141_2756_10 and k141_335_19 and k141_335_20 and k141_335_21 and k141_335_22 and k141_335_23 and k141_335_24 and k141_335_25 and k141_335_27)

11. NADH dehydrogenase (demethylmenaquinone-8 & 0 protons)
   2-Demethylmenaquinone 8 + H+ + NADH -> 2-Demethylmenaquinol 8 + NAD+  (cytosol)
   Genes: k141_2756_10 or k141_578_37 or (k141_1304_2 and k141_2214_1 and k141_335_18 and k141_335_19 and k141_335_21 and k141_335_25 and k141_335_26) or (k141_335_19 and k141_335_20 and k141_335_21 and k141_335_22 and k141_335_23 and k141_335_24 and k141_335_25 and k141_335_27) or (k141_2756_10 and k141_335_19 and k141_335_20 and k141_335_21 and k141_335_22 and k141_335_23 and k141_335_24 and k141_335_25 and k141_335_27)

12. NADPH Quinone Reductase (Ubiquinone-8)
   H+ + NADPH + Ubiquinone-8 -> NADP+ + Ubiquinol-8  (cytosol)
   Genes: k141_578_37

13. NAD transhydrogenase, EC 1.6.1.1, 1.6.1.2, 1.6.1.3
   NAD+ + NADPH -> NADH + NADP+  (cytosol)
   Genes: k141_1373_32

14. Nitrite Reductase (NADH), EC 1.7.1.15, 1.7.1.4
   5 H+ + 3 NADH + Nitrite -> 2 H2O + 3 NAD+ + Ammonium  (cytosol)
   Genes: k141_2922_287

15. Polyphosphate kinase
   ATP + Phosphate -> ADP + Diphosphate  (cytosol)
   Genes: k141_2756_48 or k141_3107_102

16. Polyphosphate kinase
   ATP + Diphosphate -> ADP + Inorganic triphosphate  (cytosol)
   Genes: k141_2756_48 or k141_3107_102

17. Succinate dehyrdogenase
   FADH2 + Ubiquinone-8 -> FAD + Ubiquinol-8  (cytosol)
   Genes: k141_3107_74

18. Succinate dehydrogenase (irreversible)
   Ubiquinone-8 + Succinate -> Fumarate + Ubiquinol-8  (cytosol)
   Genes: k141_3691_39

19. NAD(P) transhydrogenase (periplasm), EC 1.6.1.1
   2 H+ [periplasm] + NADH [cytosol] + NADP+ [cytosol] -> 2 H+ [cytosol] + NAD+ [cytosol] + NADPH [cytosol]
   Genes: k141_1373_32

20. Thioredoxin reductase (NADPH), EC 1.6.4.5, 1.8.1.9
   H+ + NADPH + Oxidized thioredoxin -> NADP+ + Reduced thioredoxin  (cytosol)
   Genes: k141_2922_225 or k141_333_108 or k141_374_69 or k141_578_185 or (k141_2289_20 and k141_374_69) or (k141_2922_225 and k141_374_69) or (k141_333_108 and k141_374_69)

21. Cytochrome oxidase bd (menaquinol-8: 2 protons) (periplasm)
   2 H+ [cytosol] + Menaquinol 8 [cytosol] + 0.5 O2 [cytosol] -> H2O [cytosol] + 2 H+ [periplasm] + Menaquinone 8 [cytosol]
   Genes: k141_2757_424 or (k141_2757_424 and k141_2757_60 and k141_3467_331)

22. L-Lactate dehydrogenase (menaquinone), EC 1.1.2.3
   L-Lactate + Menaquinone 8 -> Menaquinol 8 + Pyruvate  (cytosol)
   Genes: k141_2757_436

23. Quinol monooxygenase (menaquinol 8)
   Menaquinol 8 + 2 O2 -> 2 H+ + Menaquinone 8 + 2 Superoxide anion  (cytosol)

24. NADH dehydrogenase (menaquinone-8 & 0 protons)
   H+ + Menaquinone 8 + NADH -> Menaquinol 8 + NAD+  (cytosol)
   Genes: k141_2756_10 or k141_578_37 or (k141_1304_2 and k141_2214_1 and k141_335_18 and k141_335_19 and k141_335_21 and k141_335_25 and k141_335_26) or (k141_335_19 and k141_335_20 and k141_335_21 and k141_335_22 and k141_335_23 and k141_335_24 and k141_335_25 and k141_335_27) or (k141_2756_10 and k141_335_19 and k141_335_20 and k141_335_21 and k141_335_22 and k141_335_23 and k141_335_24 and k141_335_25 and k141_335_27)

25. NADH dehydrogenase (menaquinone-8 & 3 protons) (periplasm), EC 1.6.5.3
   4 H+ [cytosol] + Menaquinone 8 [cytosol] + NADH [cytosol] -> 3 H+ [periplasm] + Menaquinol 8 [cytosol] + NAD+ [cytosol]
   Genes: (k141_1304_2 and k141_335_19 and k141_335_20 and k141_335_21 and k141_335_24 and k141_335_25 and k141_335_27 and k141_934_2) or (k141_1304_2 and k141_335_19 and k141_335_20 and k141_335_21 and k141_335_22 and k141_335_24 and k141_335_25 and k141_335_27 and k141_934_2) or (k141_335_19 and k141_335_20 and k141_335_21 and k141_335_22 and k141_335_23 and k141_335_24 and k141_335_25 and k141_335_27 and k141_934_2)

26. NADPH Quinone Reductase (Menaquinone-8)
   H+ + Menaquinone 8 + NADPH -> Menaquinol 8 + NADP+  (cytosol)
   Genes: k141_374_81